Pathway: Fatty acid degradation - Lactococcus lactis AI06
KEGG pathway llj00071
Organism: Lactococcus lactis AI06 (Prokaryotes > Bacteria > Bacilli > Lactococcus)
Derived from the reference map by orthology, which does not show that the pathway is active here.
Class: Metabolism > Lipid metabolism

[Reactions]
* 3-Oxohexanoyl-CoA <=> Butanoyl-CoA + Acetyl-CoA. Acetyl-CoA + Butanoyl-CoA <=> CoA + 3-Oxohexanoyl-CoA (R01177, EC 2.3.1.9). Catalysed by acetyl-CoA C-acetyltransferase: thiL (LG36_1521), fadA (LG36_1738).
* Acetoacetyl-CoA <=> Acetyl-CoA. 2 Acetyl-CoA <=> CoA + Acetoacetyl-CoA (R00238, EC 2.3.1.9). Catalysed by acetyl-CoA C-acetyltransferase: thiL, fadA.
* Primary alcohol <=> Aldehyde. Primary alcohol + NAD+ <=> Aldehyde + NADH + H+ (R00623, EC 1.1.1.1). Catalysed by acetaldehyde dehydrogenase / alcohol dehydrogenase: adhE (LG36_2089); alcohol dehydrogenase, propanol-preferring: adhA (LG36_1764).
